One subsystem of Generated by homology with MetaCyc database (JunGeng/Microbiota-D3), a genome-scale metabolic model of an organism or community that the file does not name: 3 reactions and 3 genes.

1. glutamate 5-kinase;gamma-glutamyl kinase, EC 2.7.2.11
   ATP + L-glutamate => ADP + gamma-L-glutamyl 5-phosphate  (system)
   Genes: WP_004843318.1

2. glutamate-5-semialdehyde dehydrogenase;gamma-glutamyl phosphate reductase, EC 1.2.1.41
   gamma-L-glutamyl 5-phosphate + NADPH + H+ => L-glutamate-5-semialdehyde + NADP+ + phosphate  (system)
   Genes: WP_004843317.1

3. pyrroline-5-carboxylate reductase;PCA reductase, EC 1.5.1.2
   (S)-1-pyrroline-5-carboxylate + NADH-P-OR-NOP + 2 H+ => NAD(P)+ + L-proline  (system)
   Genes: WP_024853816.1

Subsystem: L-proline biosynthesis I